Pathway: Metabolic pathways - Nitrospira sp. KM1 (part 4 of 6)
KEGG pathway nif01100
Organism: Nitrospira sp. KM1 (Prokaryotes > Bacteria > Nitrospirota > Nitrospira)
Genes are placed on KEGG's reference pathway by orthology. The organism may not use every step.
Only part of this genome's gene assignments is listed here.

KDO2-lipid A biosynthesis, Raetz pathway, LpxL-LpxM type (module M00060, partly present)
3) UDP-3-O-(3-hydroxytetradecanoyl)-D-glucosamine <=> UDP-2,3-bis(3-hydroxytetradecanoyl)glucosamine. UDP-3-O-(3-hydroxytetradecanoyl)-D-glucosamine + (3R)-3-Hydroxytetradecanoyl-[acyl-carrier protein] <=> UDP-2,3-bis(3-hydroxytetradecanoyl)glucosamine + Acyl-carrier protein (R04550, EC 2.3.1.191). Catalysed by UDP-3-O-[3-hydroxymyristoyl] glucosamine N-acyltransferase: lpxD (W02_07680).
4) UDP-2,3-bis(3-hydroxytetradecanoyl)glucosamine <=> Lipid X. UDP-2,3-bis(3-hydroxytetradecanoyl)glucosamine + H2O <=> UMP + Lipid X (R04549, EC 3.6.1.54). Catalysed by UDP-2,3-diacylglucosamine hydrolase: W02_13930.
5) UDP-2,3-bis(3-hydroxytetradecanoyl)glucosamine + Lipid X <=> Lipid A disaccharide. UDP-2,3-bis(3-hydroxytetradecanoyl)glucosamine + Lipid X <=> UDP + Lipid A disaccharide (R04606, EC 2.4.1.182). Catalysed by lipid-A-disaccharide synthase: lpxB (W02_13910).
6) Lipid A disaccharide <=> 2,3,2'3'-Tetrakis(3-hydroxytetradecanoyl)-D-glucosaminyl-1,6-beta-D-glucosamine 1,4'-bisphosphate. ATP + Lipid A disaccharide <=> ADP + 2,3,2'3'-Tetrakis(3-hydroxytetradecanoyl)-D-glucosaminyl-1,6-beta-D-glucosamine 1,4'-bisphosphate (R04657, EC 2.7.1.130). Catalysed by tetraacyldisaccharide 4'-kinase: lpxK (W02_13870).
7) 2,3,2'3'-Tetrakis(3-hydroxytetradecanoyl)-D-glucosaminyl-1,6-beta-D-glucosamine 1,4'-bisphosphate <=> 3-Deoxy-D-manno-octulosonyl-lipid IV(A). Reaction R04658.
8) 3-Deoxy-D-manno-octulosonyl-lipid IV(A) <=> KDO2-lipid IVA. Reaction R05074.
9) KDO2-lipid IVA <=> Lauroyl-KDO2-lipid IV(A). Reaction R05146.
10) Lauroyl-KDO2-lipid IV(A) <=> KDO2-lipid A. Reaction R05075.

ADP-LDmanHep biosynthesis, sedoheptulose-7P => ADP-LDmanHep (module M00064, partly present)
1) Sedoheptulose 7-phosphate <=> D-glycero-beta-D-manno-Heptose 7-phosphate (R05645, EC 5.3.1.28). Catalysed by D-sedoheptulose 7-phosphate isomerase: gmhA (W02_22850).
2) D-glycero-beta-D-manno-Heptose 7-phosphate <=> D-glycero-beta-D-manno-Heptose 1,7-bisphosphate. ATP + D-glycero-beta-D-manno-Heptose 7-phosphate <=> ADP + D-glycero-beta-D-manno-Heptose 1,7-bisphosphate (R05646, EC 2.7.1.167). Catalysed by D-glycero-beta-D-manno-heptose-7-phosphate kinase: rfaEa (W02_11890).
3) D-glycero-beta-D-manno-Heptose 1,7-bisphosphate <=> D-glycero-beta-D-manno-Heptose 1-phosphate. Reaction R05647.
4) D-glycero-beta-D-manno-Heptose 1-phosphate <=> ADP-D-glycero-beta-D-manno-heptose. ATP + D-glycero-beta-D-manno-Heptose 1-phosphate <=> Diphosphate + ADP-D-glycero-beta-D-manno-heptose (R05644, EC 2.7.7.70). Catalysed by D-glycero-beta-D-manno-heptose 1-phosphate adenylyltransferase: rfaEb (W02_22900).
5) ADP-D-glycero-beta-D-manno-heptose <=> ADP-L-glycero-beta-D-manno-heptose (R05176, EC 5.1.3.20). Catalysed by ADP-L-glycero-D-manno-heptose 6-epimerase: rfaD (W02_29150).

NAD biosynthesis, aspartate => quinolinate => NAD (module M00115, partly present)
1) L-Aspartate <=> Iminoaspartate. L-Aspartate + Oxygen <=> Iminoaspartate + Hydrogen peroxide (R00481, EC 1.4.3.16). Catalysed by L-aspartate oxidase: nadB (W02_18830).
2) Iminoaspartate <=> Quinolinate. Quinolinate + 2 H2O + Orthophosphate <=> Iminoaspartate + Glycerone phosphate (R04292, EC 2.5.1.72). Catalysed by quinolinate synthase: nadA (W02_33430).
3) Quinolinate <=> Nicotinate D-ribonucleotide. Nicotinate D-ribonucleotide + Diphosphate + CO2 <=> Quinolinate + 5-Phospho-alpha-D-ribose 1-diphosphate (R03348, EC 2.4.2.19). Catalysed by nicotinate-nucleotide pyrophosphorylase (carboxylating): nadC (W02_03130).
4) Nicotinate D-ribonucleotide <=> Deamino-NAD+. Reaction R03005.
5) Deamino-NAD+ <=> NAD+. ATP + Deamino-NAD+ + L-Glutamine + H2O <=> AMP + Diphosphate + NAD+ + L-Glutamate (R00257, EC 6.3.5.1). Catalysed by NAD+ synthase (glutamine-hydrolysing): nadE (W02_39260).

Pantothenate biosynthesis, valine/L-aspartate => pantothenate (module M00119, partly present)
1) L-Valine <=> 3-Methyl-2-oxobutanoic acid. Reaction R01214 (ilvE), as in step 5 of module M00019.
2) 3-Methyl-2-oxobutanoic acid <=> 2-Dehydropantoate. 5,10-Methylenetetrahydrofolate + 3-Methyl-2-oxobutanoic acid + H2O <=> Tetrahydrofolate + 2-Dehydropantoate (R01226, EC 2.1.2.11). Catalysed by 3-methyl-2-oxobutanoate hydroxymethyltransferase: panB (W02_30150).
3) 2-Dehydropantoate <=> (R)-Pantoate. Reaction R02472.
4) New starting compound: L-Aspartate <=> beta-Alanine. L-Aspartate <=> beta-Alanine + CO2 (R00489, EC 4.1.1.11). Catalysed by aspartate 1-decarboxylase: panD (W02_13030), panD1 (W02_31160).
5) (R)-Pantoate + beta-Alanine <=> Pantothenate. ATP + (R)-Pantoate + beta-Alanine <=> AMP + Diphosphate + Pantothenate (R02473, EC 6.3.2.1). Catalysed by pantoate--beta-alanine ligase: panC (W02_27840).

Molybdenum cofactor biosynthesis, GTP => molybdenum cofactor (module M00880, partly present)
1) GTP <=> (8S)-3',8-Cyclo-7,8-dihydroguanosine 5'-triphosphate. GTP + S-Adenosyl-L-methionine + Reduced acceptor <=> (8S)-3',8-Cyclo-7,8-dihydroguanosine 5'-triphosphate + 5'-Deoxyadenosine + L-Methionine + Acceptor (R09394, EC 4.1.99.22). Catalysed by GTP 3',8-cyclase: moaA (W02_41600).
2) (8S)-3',8-Cyclo-7,8-dihydroguanosine 5'-triphosphate <=> Precursor Z. (8S)-3',8-Cyclo-7,8-dihydroguanosine 5'-triphosphate + H2O <=> Precursor Z + Diphosphate (R11372, EC 4.6.1.17). Catalysed by cyclic pyranopterin monophosphate synthase: moaC (W02_41580).
3) Precursor Z <=> Molybdopterin. Reaction R09395.
4) Molybdopterin <=> Adenylated molybdopterin. ATP + Molybdopterin <=> Diphosphate + Adenylated molybdopterin (R09726, EC 2.7.7.75). Catalysed by molybdopterin adenylyltransferase: moaB (W02_08460).
5) Adenylated molybdopterin <=> Molybdoenzyme molybdenum cofactor. Adenylated molybdopterin + Molybdate <=> Molybdoenzyme molybdenum cofactor + AMP + H2O (R09735, EC 2.10.1.1). Catalysed by molybdopterin molybdotransferase: moeA (W02_15290).

Pyrimidine deoxyribonucleotide biosynthesis, UDP => dTTP (module M00938, partly present)
1) UDP <=> dUDP. Reaction R02018 (W02_05030, nrdJ, nrdZ, nrdB), as in step 7 of module M00053.
2) dUDP <=> dUTP. Reaction R02331 (ndk), as in step 8 of module M00053.
3) dUTP <=> dUMP. Reaction R02100.
4) dUMP <=> dTMP. Reaction R02101 or R06613.
5) dTMP <=> dTDP. ATP + dTMP <=> ADP + dTDP (R02094, EC 2.7.4.9). Catalysed by dTMP kinase: tmk (W02_02720), tmk (W02_02730), tmk (W02_13080).
6) dTDP <=> dTTP. ATP + dTDP <=> ADP + dTTP (R02093, EC 2.7.4.6). Catalysed by nucleoside-diphosphate kinase: ndk.

Tyrosine biosynthesis, chorismate => HPP => tyrosine (module M00025, partly present)
1) Chorismate <=> Prephenate (R01715, EC 5.4.99.5). Catalysed by chorismate mutase / prephenate dehydratase: pheA (W02_26970).
2) Prephenate <=> 3-(4-Hydroxyphenyl)pyruvate. Prephenate + NAD+ <=> 3-(4-Hydroxyphenyl)pyruvate + CO2 + NADH + H+ (R01728, EC 1.3.1.12). Catalysed by prephenate dehydrogenase: W02_27000.
3) 3-(4-Hydroxyphenyl)pyruvate <=> L-Tyrosine. L-Tyrosine + 2-Oxoglutarate <=> 3-(4-Hydroxyphenyl)pyruvate + L-Glutamate (R00734, EC 2.6.1.1, 2.6.1.9). Catalysed by aspartate aminotransferase: aspC (W02_05800); histidinol-phosphate aminotransferase: hisC.

C10-C20 isoprenoid biosynthesis, bacteria (module M00364, partly present)
1) Dimethylallyl diphosphate + Isopentenyl diphosphate <=> Geranyl diphosphate. Dimethylallyl diphosphate + Isopentenyl diphosphate <=> Diphosphate + Geranyl diphosphate (R01658, EC 2.5.1.1). Catalysed by geranylgeranyl diphosphate synthase, type II: GGPS (W02_29240).
2) Geranyl diphosphate + Isopentenyl diphosphate <=> trans,trans-Farnesyl diphosphate. Geranyl diphosphate + Isopentenyl diphosphate <=> Diphosphate + trans,trans-Farnesyl diphosphate (R02003, EC 2.5.1.10). Catalysed by geranylgeranyl diphosphate synthase, type II: GGPS.
3) trans,trans-Farnesyl diphosphate + Isopentenyl diphosphate <=> Geranylgeranyl diphosphate. trans,trans-Farnesyl diphosphate + Isopentenyl diphosphate <=> Diphosphate + Geranylgeranyl diphosphate (R02061, EC 2.5.1.29). Catalysed by geranylgeranyl diphosphate synthase, type II: GGPS.

Isoleucine biosynthesis, pyruvate => 2-oxobutanoate (module M00535, partly present)
1) Pyruvate <=> (R)-2-Methylmalate. Reaction R07399.
2) (R)-2-Methylmalate <=> 2-Methylmaleate. (R)-2-Methylmalate <=> 2-Methylmaleate + H2O (R03896, EC 4.2.1.35). Catalysed by 3-isopropylmalate/(R)-2-methylmalate dehydratase large subunit: leuC; 3-isopropylmalate/(R)-2-methylmalate dehydratase small subunit: leuD.
3) 2-Methylmaleate <=> D-erythro-3-Methylmalate. 2-Methylmaleate + H2O <=> D-erythro-3-Methylmalate (R03898, EC 4.2.1.35). Catalysed by 3-isopropylmalate/(R)-2-methylmalate dehydratase large subunit: leuC; 3-isopropylmalate/(R)-2-methylmalate dehydratase small subunit: leuD.
4) D-erythro-3-Methylmalate <=> 2-Oxobutanoate. 2-Oxobutanoate + CO2 + NADH + H+ <=> D-erythro-3-Methylmalate + NAD+ (R00994, EC 1.1.1.85). Catalysed by 3-isopropylmalate dehydrogenase: leuB.

Thiamine salvage pathway, HMP/HET => TMP (module M00899, partly present)
1) 5-(2-Hydroxyethyl)-4-methylthiazole <=> 4-Methyl-5-(2-phosphooxyethyl)thiazole. Reaction R04448.
2) New starting compound: 4-Amino-5-hydroxymethyl-2-methylpyrimidine <=> 4-Amino-2-methyl-5-(phosphooxymethyl)pyrimidine. ATP + 4-Amino-5-hydroxymethyl-2-methylpyrimidine <=> ADP + 4-Amino-2-methyl-5-(phosphooxymethyl)pyrimidine (R03471, EC 2.7.1.49). Catalysed by hydroxymethylpyrimidine/phosphomethylpyrimidine kinase: thiD.
3) 4-Amino-2-methyl-5-(phosphooxymethyl)pyrimidine <=> 4-Amino-5-hydroxymethyl-2-methylpyrimidine diphosphate. Reaction R04509 (thiD), as in step 4 of module M00896.
4) 4-Amino-5-hydroxymethyl-2-methylpyrimidine diphosphate + 4-Methyl-5-(2-phosphooxyethyl)thiazole <=> Thiamin monophosphate. 4-Amino-5-hydroxymethyl-2-methylpyrimidine diphosphate + 4-Methyl-5-(2-phosphooxyethyl)thiazole <=> Diphosphate + Thiamin monophosphate (R03223, EC 2.5.1.3). Catalysed by thiamine-phosphate pyrophosphorylase: thiE.

Serine biosynthesis, glycerate-3P => serine (module M00020, partly present)
1) 3-Phospho-D-glycerate <=> 3-Phosphonooxypyruvate. 3-Phospho-D-glycerate + NAD+ <=> 3-Phosphonooxypyruvate + NADH + H+ (R01513, EC 1.1.1.95). Catalysed by D-3-phosphoglycerate dehydrogenase / 2-oxoglutarate reductase: serA (W02_16270).
2) 3-Phosphonooxypyruvate <=> O-Phospho-L-serine. Reaction R04173.
3) O-Phospho-L-serine <=> L-Serine. O-Phospho-L-serine + H2O <=> L-Serine + Orthophosphate (R00582, EC 3.1.3.3). Catalysed by phosphoserine / homoserine phosphotransferase: thrH.

Methionine degradation (module M00035, partly present)
1) L-Methionine <=> S-Adenosyl-L-methionine. Orthophosphate + Diphosphate + S-Adenosyl-L-methionine <=> ATP + L-Methionine + H2O (R00177, EC 2.5.1.6). Catalysed by S-adenosylmethionine synthetase: metK (W02_30480).
2) S-Adenosyl-L-methionine <=> S-Adenosyl-L-homocysteine. Reaction R04858.
3) S-Adenosyl-L-homocysteine <=> L-Homocysteine. S-Adenosyl-L-homocysteine + H2O <=> Adenosine + L-Homocysteine (R00192, EC 3.13.2.1). Catalysed by adenosylhomocysteinase: ahcY (W02_30470).
4) L-Serine + L-Homocysteine <=> L-Cystathionine. Reaction R01290.

Galactose degradation, Leloir pathway, galactose => alpha-D-glucose-1P (module M00632, partly present)
1) D-Galactose <=> alpha-D-Galactose. Reaction R10619.
2) alpha-D-Galactose <=> alpha-D-Galactose 1-phosphate. Reaction R01092.
3) alpha-D-Galactose 1-phosphate + UDP-glucose <=> UDP-alpha-D-galactose + D-Glucose 1-phosphate. UDP-glucose + alpha-D-Galactose 1-phosphate <=> D-Glucose 1-phosphate + UDP-alpha-D-galactose (R00955, EC 2.7.7.12). Catalysed by UDPglucose--hexose-1-phosphate uridylyltransferase: galT (W02_15840).
4) UDP-alpha-D-galactose <=> UDP-glucose. UDP-glucose <=> UDP-alpha-D-galactose (R00291, EC 5.1.3.2). Catalysed by UDP-glucose 4-epimerase: W02_18620.

Phosphatidylethanolamine (PE) biosynthesis, PA => PS => PE (module M00093, partly present)
1) Phosphatidate <=> CDP-diacylglycerol. Reaction R01799.
2) CDP-diacylglycerol <=> Phosphatidylserine. CDP-diacylglycerol + L-Serine <=> CMP + Phosphatidylserine (R01800, EC 2.7.8.8). Catalysed by CDP-diacylglycerol---serine O-phosphatidyltransferase: pssA (W02_32630), pssA (W02_35520).
3) Phosphatidylserine <=> Phosphatidylethanolamine. Phosphatidylserine <=> Phosphatidylethanolamine + CO2 (R02055, EC 4.1.1.65). Catalysed by phosphatidylserine decarboxylase: psd (W02_32620).

Glycogen degradation, glycogen => glucose-6P (module M00855, partly present)
1) Starch <=> D-Glucose 1-phosphate. Starch + Orthophosphate <=> Amylose + D-Glucose 1-phosphate (R02111, EC 2.4.1.1). Catalysed by glycogen phosphorylase: W02_38480; 4-alpha-glucanotransferase: malQ (W02_27430).
2) D-Glucose 1-phosphate <=> D-Glucose 6-phosphate (R08639, EC 5.4.2.2). Catalysed by phosphoglucomutase: pgm; phosphomannomutase / phosphoglucomutase: manB_pgm.

Complete nitrification, comammox, ammonia => nitrite => nitrate (module M00804, partly present)
1) Ammonia <=> Hydroxylamine. Reaction R00148.
2) Hydroxylamine <=> Nitrite. Hydroxylamine + H2O + 4 Ferricytochrome c <=> Nitrite + 4 Ferrocytochrome c + 5 H+ (R10164, EC 1.7.2.6). Catalysed by hydroxylamine dehydrogenase: W02_39400.
3) Nitrite <=> Nitrate. Nitrite + Acceptor + H2O <=> Nitrate + Reduced acceptor (R00798, EC 1.7.99.-). Catalysed by nitrate reductase / nitrite oxidoreductase, alpha subunit: W02_21980, W02_23210; nitrate reductase / nitrite oxidoreductase, beta subunit: W02_21970, W02_23220.

Lipoic acid biosynthesis, plants and bacteria, octanoyl-ACP => dihydrolipoyl-E2/H (module M00881, partly present)
1) Octanoyl-[acp] <=> [Lipoyl-carrier protein E2]-N6-octanoyl-L-lysine. Reaction R12427.
2) [Lipoyl-carrier protein E2]-N6-octanoyl-L-lysine <=> Enzyme N6-(dihydrolipoyl)lysine. [Lipoyl-carrier protein E2]-N6-octanoyl-L-lysine + [Fe-S] cluster scaffold protein carrying a [4Fe-4S]2+ cluster + 2 S-Adenosyl-L-methionine + 2 Reduced [2Fe-2S] ferredoxin + 8 H+ <=> Enzyme N6-(dihydrolipoyl)lysine + [Fe-S] cluster scaffold protein + 2 Hydrogen sulfide + 4 Fe2+ + 2 L-Methionine + 2 5'-Deoxyadenosine + 2 Oxidized [2Fe-2S] ferredoxin (R12423, EC 2.8.1.8). Catalysed by lipoyl synthase: lipA (W02_06460).
3) From the substrate of step 1: Octanoyl-[acp] <=> [Glycine cleavage system H]-N6-octanoyl-L-lysine. Reaction R12428.
4) [Glycine cleavage system H]-N6-octanoyl-L-lysine <=> Dihydrolipoylprotein. [Glycine cleavage system H]-N6-octanoyl-L-lysine + [Fe-S] cluster scaffold protein carrying a [4Fe-4S]2+ cluster + 2 S-Adenosyl-L-methionine + 2 Reduced [2Fe-2S] ferredoxin + 8 H+ <=> Dihydrolipoylprotein + [Fe-S] cluster scaffold protein + 2 Hydrogen sulfide + 4 Fe2+ + 2 L-Methionine + 2 5'-Deoxyadenosine + 2 Oxidized [2Fe-2S] ferredoxin (R12424, EC 2.8.1.8). Catalysed by lipoyl synthase: lipA.

UDP-GalNAcA biosynthesis, UDP-GlcNAc => UDP-GalNAcA (module M01036, partly present)
1) UDP-N-acetyl-alpha-D-glucosamine <=> UDP-N-acetyl-2-amino-2-deoxy-D-glucuronate. UDP-N-acetyl-alpha-D-glucosamine + 2 NAD+ + H2O <=> UDP-N-acetyl-2-amino-2-deoxy-D-glucuronate + 2 NADH + 2 H+ (R00421, EC 1.1.1.136). Catalysed by UDP-N-acetyl-D-glucosamine/UDP-N-acetyl-D-galactosamine dehydrogenase: W02_12180.
2) UDP-N-acetyl-2-amino-2-deoxy-D-glucuronate <=> UDP-N-acetyl-D-galactosaminuronic acid. Reaction R08706.
3) From the substrate of step 1: UDP-N-acetyl-alpha-D-glucosamine <=> UDP-N-acetyl-D-galactosamine. Reaction R00418.
4) UDP-N-acetyl-D-galactosamine <=> UDP-N-acetyl-D-galactosaminuronic acid. UDP-N-acetyl-D-galactosamine + 2 NAD+ + H2O <=> UDP-N-acetyl-D-galactosaminuronic acid + 2 NADH + 2 H+ (R06894, EC 1.1.1.-). Catalysed by UDP-N-acetyl-D-glucosamine/UDP-N-acetyl-D-galactosamine dehydrogenase: W02_12180.

UDP-MurNAc biosynthesis, anhMurNAc => UDP-MurNAc (module M00996, partly present)
1) 1,6-Anhydro-N-acetyl-beta-muramate <=> N-Acetylmuramic acid 6-phosphate. ATP + 1,6-Anhydro-N-acetyl-beta-muramate + H2O <=> ADP + N-Acetylmuramic acid 6-phosphate (R12755, EC 2.7.1.170). Catalysed by anhydro-N-acetylmuramic acid kinase: anmK (W02_26450).
2) N-Acetylmuramic acid 6-phosphate <=> N-Acetylmuramate. Reaction R11785.
3) N-Acetylmuramate <=> N-Acetylmuramic acid alpha-1-phosphate. Reaction R11024.
4) N-Acetylmuramic acid alpha-1-phosphate <=> UDP-N-acetylmuramate. N-Acetylmuramic acid alpha-1-phosphate + UTP <=> UDP-N-acetylmuramate + Diphosphate (R11025, EC 2.7.7.99). Catalysed by N-acetyl-alpha-D-muramate 1-phosphate uridylyltransferase: W02_15800.

Further reactions
  trans-Hexadec-2-enoyl-CoA <=> (S)-3-Hydroxyhexadecanoyl-CoA. (S)-3-Hydroxyhexadecanoyl-CoA <=> trans-Hexadec-2-enoyl-CoA + H2O (R04738, EC 4.2.1.17). Catalysed by enoyl-CoA hydratase: fadB (W02_04910).
  3-Oxopalmitoyl-CoA <=> Tetradecanoyl-CoA + Acetyl-CoA. Tetradecanoyl-CoA + Acetyl-CoA <=> CoA + 3-Oxopalmitoyl-CoA (R03991, EC 2.3.1.16). Catalysed by acetyl-CoA acyltransferase: W02_40990.
  trans-Tetradec-2-enoyl-CoA <=> (S)-3-Hydroxytetradecanoyl-CoA. (S)-3-Hydroxytetradecanoyl-CoA <=> trans-Tetradec-2-enoyl-CoA + H2O (R04740, EC 4.2.1.17). Catalysed by enoyl-CoA hydratase: fadB.
  3-Oxotetradecanoyl-CoA <=> Lauroyl-CoA + Acetyl-CoA. Lauroyl-CoA + Acetyl-CoA <=> CoA + 3-Oxotetradecanoyl-CoA (R03858, EC 2.3.1.16). Catalysed by acetyl-CoA acyltransferase: W02_40990.
  2-trans-Dodecenoyl-CoA <=> (S)-3-Hydroxydodecanoyl-CoA. (S)-3-Hydroxydodecanoyl-CoA <=> 2-trans-Dodecenoyl-CoA + H2O (R04170, EC 4.2.1.17). Catalysed by enoyl-CoA hydratase: fadB.
  3-Oxododecanoyl-CoA <=> Decanoyl-CoA + Acetyl-CoA. Decanoyl-CoA + Acetyl-CoA <=> CoA + 3-Oxododecanoyl-CoA (R04742, EC 2.3.1.16). Catalysed by acetyl-CoA acyltransferase: W02_40990.
  trans-Dec-2-enoyl-CoA <=> (S)-Hydroxydecanoyl-CoA. (S)-Hydroxydecanoyl-CoA <=> trans-Dec-2-enoyl-CoA + H2O (R04744, EC 4.2.1.17). Catalysed by enoyl-CoA hydratase: fadB.
  3-Oxodecanoyl-CoA <=> Octanoyl-CoA + Acetyl-CoA. Octanoyl-CoA + Acetyl-CoA <=> CoA + 3-Oxodecanoyl-CoA (R03778, EC 2.3.1.16). Catalysed by acetyl-CoA acyltransferase: W02_40990.
  trans-Oct-2-enoyl-CoA <=> (S)-3-Hydroxyoctanoyl-CoA. (S)-3-Hydroxyoctanoyl-CoA <=> trans-Oct-2-enoyl-CoA + H2O (R04746, EC 4.2.1.17). Catalysed by enoyl-CoA hydratase: fadB.
  3-Oxooctanoyl-CoA <=> Hexanoyl-CoA + Acetyl-CoA. Hexanoyl-CoA + Acetyl-CoA <=> CoA + 3-Oxooctanoyl-CoA (R04747, EC 2.3.1.16). Catalysed by acetyl-CoA acyltransferase: W02_40990.
  3-Oxohexanoyl-CoA <=> Butanoyl-CoA + Acetyl-CoA. Acetyl-CoA + Butanoyl-CoA <=> CoA + 3-Oxohexanoyl-CoA (R01177, EC 2.3.1.16, 2.3.1.9). Catalysed by acetyl-CoA C-acetyltransferase: atoB (W02_04820), thl (W02_40970); acetyl-CoA acyltransferase: W02_40990.
  Crotonoyl-CoA <=> (S)-3-Hydroxybutanoyl-CoA. (S)-3-Hydroxybutanoyl-CoA <=> Crotonoyl-CoA + H2O (R03026, EC 4.2.1.17). Catalysed by enoyl-CoA hydratase: fadB.
  Acetoacetyl-CoA <=> Acetyl-CoA. 2 Acetyl-CoA <=> CoA + Acetoacetyl-CoA (R00238, EC 2.3.1.16, 2.3.1.9). Catalysed by acetyl-CoA C-acetyltransferase: atoB, thl; acetyl-CoA acyltransferase: W02_40990.
  (R)-Methylmalonyl-CoA <=> Succinyl-CoA (R00833, EC 5.4.99.2). Catalysed by methylmalonyl-CoA mutase, N-terminal domain: W02_04840.
  trans,trans-Farnesyl diphosphate <=> Presqualene diphosphate. 2 trans,trans-Farnesyl diphosphate <=> Diphosphate + Presqualene diphosphate (R00702, EC 2.5.1.21). Catalysed by farnesyl-diphosphate farnesyltransferase: W02_35250.
  Presqualene diphosphate <=> Squalene. Presqualene diphosphate + NADPH + H+ <=> Diphosphate + Squalene + NADP+ (R02872, EC 2.5.1.21). Catalysed by farnesyl-diphosphate farnesyltransferase: W02_35250.
  Catechol <=> 2-Hydroxymuconate semialdehyde. Catechol + Oxygen <=> 2-Hydroxymuconate semialdehyde (R00816, EC 1.13.11.2). Catalysed by catechol 2,3-dioxygenase: W02_24010.
  2-Hydroxymuconate <=> gamma-Oxalocrotonate (R03966, EC 5.3.2.6). Catalysed by 4-oxalocrotonate tautomerase: W02_09390.
  4-Methylcatechol <=> 2-Hydroxy-5-methyl-cis,cis-muconic semialdehyde. 4-Methylcatechol + Oxygen <=> 2-Hydroxy-5-methyl-cis,cis-muconic semialdehyde (R05295, EC 1.13.11.2). Catalysed by catechol 2,3-dioxygenase: W02_24010.
  2-Hydroxy-5-methyl-cis,cis-muconate <=> 2-Oxo-5-methyl-cis-muconate (R05389, EC 5.3.2.6). Catalysed by 4-oxalocrotonate tautomerase: W02_09390.
  3-Oxo-OPC8-CoA <=> OPC6-CoA. OPC6-CoA + Acetyl-CoA <=> CoA + 3-Oxo-OPC8-CoA (R07891, EC 2.3.1.16). Catalysed by acetyl-CoA acyltransferase: W02_40990.
  3-Oxo-OPC6-CoA <=> OPC4-CoA. OPC4-CoA + Acetyl-CoA <=> CoA + 3-Oxo-OPC6-CoA (R07895, EC 2.3.1.16). Catalysed by acetyl-CoA acyltransferase: W02_40990.
  3-Oxo-OPC4-CoA <=> (+)-7-Isojasmonic acid CoA. (+)-7-Isojasmonic acid CoA + Acetyl-CoA <=> CoA + 3-Oxo-OPC4-CoA (R07899, EC 2.3.1.16). Catalysed by acetyl-CoA acyltransferase: W02_40990.
  2-Oxoglutarate <=> L-Glutamate. L-Glutamate + NADP+ + H2O <=> 2-Oxoglutarate + Ammonia + NADPH + H+ (R00248, EC 1.4.1.13, 1.4.1.3). Catalysed by glutamate dehydrogenase (NAD(P)+): gdhA (W02_27180); glutamate synthase (NADPH) small chain: gltD (W02_15750).
  6-(Hydroxymethyl)-7,8-dihydropterin <=> 6-Hydroxymethyl-7,8-dihydropterin diphosphate. ATP + 6-(Hydroxymethyl)-7,8-dihydropterin <=> AMP + 6-Hydroxymethyl-7,8-dihydropterin diphosphate (R03503, EC 2.7.6.3). Catalysed by 2-amino-4-hydroxy-6-hydroxymethyldihydropteridine diphosphokinase: folK (W02_27850).
  6-(Hydroxymethyl)-7,8-dihydropterin <=> Dihydropteroate. 6-(Hydroxymethyl)-7,8-dihydropterin + 4-Aminobenzoate <=> Dihydropteroate + H2O (R03066, EC 2.5.1.15). Catalysed by dihydropteroate synthase: folP (W02_08060).
  6-Hydroxymethyl-7,8-dihydropterin diphosphate <=> Dihydropteroate. 6-Hydroxymethyl-7,8-dihydropterin diphosphate + 4-Aminobenzoate <=> Diphosphate + Dihydropteroate (R03067, EC 2.5.1.15). Catalysed by dihydropteroate synthase: folP.
  Dihydropteroate <=> Dihydrofolate. ATP + Dihydropteroate + L-Glutamate <=> ADP + Orthophosphate + Dihydrofolate (R02237, EC 6.3.2.12, 6.3.2.17). Catalysed by dihydrofolate synthase / folylpolyglutamate synthase: folC (W02_41630).
  5'-Methylthioadenosine <=> S-Methyl-5-thio-D-ribose 1-phosphate. 5'-Methylthioadenosine + Orthophosphate <=> Adenine + S-Methyl-5-thio-D-ribose 1-phosphate (R01402, EC 2.4.2.28). Catalysed by 5'-methylthioadenosine phosphorylase: mtnP (W02_15420).
  S-Methyl-5-thio-D-ribose 1-phosphate <=> S-Methyl-5-thio-D-ribulose 1-phosphate (R04420, EC 5.3.1.23). Catalysed by methylthioribose-1-phosphate isomerase: mtnA (W02_08020).
  S-Methyl-5-thio-D-ribulose 1-phosphate <=> 2,3-Diketo-5-methylthiopentyl-1-phosphate. S-Methyl-5-thio-D-ribulose 1-phosphate <=> 2,3-Diketo-5-methylthiopentyl-1-phosphate + H2O (R07392, EC 4.2.1.109). Catalysed by methylthioribulose-1-phosphate dehydratase: mtnB (W02_34340).
  2,3-Diketo-5-methylthiopentyl-1-phosphate <=> 1,2-Dihydroxy-5-(methylthio)pent-1-en-3-one. 2,3-Diketo-5-methylthiopentyl-1-phosphate + H2O <=> 1,2-Dihydroxy-5-(methylthio)pent-1-en-3-one + Orthophosphate (R07395, EC 3.1.3.77). Catalysed by enolase-phosphatase E1: mtnC (W02_34320).
  1,2-Dihydroxy-5-(methylthio)pent-1-en-3-one <=> 4-Methylthio-2-oxobutanoic acid. 1,2-Dihydroxy-5-(methylthio)pent-1-en-3-one + Oxygen <=> 4-Methylthio-2-oxobutanoic acid + Formate (R07364, EC 1.13.11.54). Catalysed by 1,2-dihydroxy-3-keto-5-methylthiopentene dioxygenase: mtnD (W02_34330).
  Uroporphyrinogen III <=> Precorrin 2. 2 S-Adenosyl-L-methionine + Uroporphyrinogen III <=> 2 S-Adenosyl-L-homocysteine + Precorrin 2 (R03194, EC 2.1.1.107). Catalysed by uroporphyrinogen III methyltransferase / synthase: hemD.
  2-Methyl-6-phytylquinol <=> 2,3-Dimethyl-5-phytylquinol. 2-Methyl-6-phytylquinol + S-Adenosyl-L-methionine <=> 2,3-Dimethyl-5-phytylquinol + S-Adenosyl-L-homocysteine (R07501, EC 2.1.1.295). Catalysed by MPBQ/MSBQ methyltransferase: W02_05090.
  6-Geranylgeranyl-2-methylbenzene-1,4-diol <=> 6-Geranylgeranyl-2,3-dimethylbenzene-1,4-diol. S-Adenosyl-L-methionine + 6-Geranylgeranyl-2-methylbenzene-1,4-diol <=> S-Adenosyl-L-homocysteine + 6-Geranylgeranyl-2,3-dimethylbenzene-1,4-diol (R10710, EC 2.1.1.295). Catalysed by MPBQ/MSBQ methyltransferase: W02_05090.
  Geranylgeranyl diphosphate <=> Prephytoene diphosphate. 2 Geranylgeranyl diphosphate <=> Diphosphate + Prephytoene diphosphate (R02065, EC 2.5.1.32). Catalysed by 15-cis-phytoene synthase: crtB (W02_41450).
  Prephytoene diphosphate <=> 15-cis-Phytoene. Prephytoene diphosphate <=> Diphosphate + 15-cis-Phytoene (R04218, EC 2.5.1.32). Catalysed by 15-cis-phytoene synthase: crtB.
  L-2-Aminoadipate 6-semialdehyde <=> L-2-Aminoadipate (R13037). Catalysed by L-aminoadipate-semialdehyde dehydrogenase: W02_07380.
  D-Glycerate <=> 2-Phospho-D-glycerate. D-Glycerate + ATP <=> 2-Phospho-D-glycerate + ADP (R08572, EC 2.7.1.165). Catalysed by glycerate 2-kinase: gck (W02_27790).
  Demethylmenaquinol <=> Menaquinol. Demethylmenaquinol + S-Adenosyl-L-methionine <=> Menaquinol + S-Adenosyl-L-homocysteine (R09736, EC 2.1.1.163). Catalysed by demethylmenaquinone methyltransferase / 2-methoxy-6-polyprenyl-1,4-benzoquinol methylase: ubiE (W02_28410).
  4-Hydroxybenzoate + all-trans-Polyprenyl diphosphate <=> 4-Hydroxy-3-polyprenylbenzoate. all-trans-Polyprenyl diphosphate + 4-Hydroxybenzoate <=> 4-Hydroxy-3-polyprenylbenzoate + Diphosphate (R05000, EC 2.5.1.39). Catalysed by 4-hydroxybenzoate polyprenyltransferase: ubiA (W02_30860).
  2-Methoxy-6-all-trans-polyprenyl-1,4-benzoquinol <=> 5-Methoxy-2-methyl-3-(all-trans-polyprenyl)benzene-1,4-diol. S-Adenosyl-L-methionine + 2-Methoxy-6-all-trans-polyprenyl-1,4-benzoquinol <=> S-Adenosyl-L-homocysteine + 5-Methoxy-2-methyl-3-(all-trans-polyprenyl)benzene-1,4-diol (R09737, EC 2.1.1.201). Catalysed by demethylmenaquinone methyltransferase / 2-methoxy-6-polyprenyl-1,4-benzoquinol methylase: ubiE.
  N-Succinyl-2-L-amino-6-oxoheptanedioate <=> N-Succinyl-LL-2,6-diaminoheptanedioate. N-Succinyl-LL-2,6-diaminoheptanedioate + 2-Oxoglutarate <=> N-Succinyl-2-L-amino-6-oxoheptanedioate + L-Glutamate (R04475, EC 2.6.1.17). Catalysed by acetylornithine/N-succinyldiaminopimelate aminotransferase: argD.
  (3S)-3-Hydroxyadipyl-CoA <=> 3-Oxoadipyl-CoA. (3S)-3-Hydroxyadipyl-CoA + NAD+ <=> 3-Oxoadipyl-CoA + NADH + H+ (R06941, EC 1.1.1.157). Catalysed by 3-hydroxybutyryl-CoA dehydrogenase: mmgB (W02_04830).
  3-Oxoadipyl-CoA <=> Succinyl-CoA. Succinyl-CoA + Acetyl-CoA <=> CoA + 3-Oxoadipyl-CoA (R00829, EC 2.3.1.16). Catalysed by acetyl-CoA acyltransferase: W02_40990.
  Oxaloacetate <=> L-Aspartate. L-Aspartate + 2-Oxoglutarate <=> Oxaloacetate + L-Glutamate (R00355, EC 2.6.1.1). Catalysed by aspartate aminotransferase: aspC.
  Anthraniloyl-CoA <=> 2-Methylquinolin-4-ol. Anthraniloyl-CoA + 2 Malonyl-CoA <=> 2-Methylquinolin-4-ol + 3 CO2 + 3 CoA (R12049, EC 2.3.1.-). Catalysed by acyl carrier protein: acpC (W02_28530), acpP (W02_30060).
  Indoleglycerol phosphate <=> Indole. Indoleglycerol phosphate <=> Indole + D-Glyceraldehyde 3-phosphate (R02340, EC 4.2.1.20). Catalysed by tryptophan synthase alpha chain: trpA; tryptophan synthase beta chain: trpB.
  Nitrite <=> Nitric oxide. Nitric oxide + H2O + Ferricytochrome c <=> Nitrite + Ferrocytochrome c + H+ (R00783, EC 1.7.2.1). Catalysed by nitrite reductase (NO-forming): W02_02190, W02_11410, W02_21940.
  Nitrite <=> Nitric oxide. Nitric oxide + H2O + Oxidized azurin <=> Nitrite + Reduced azurin + H+ (R00785, EC 1.7.2.1). Catalysed by nitrite reductase (NO-forming): W02_02190, W02_11410, W02_21940.
  Acetate <=> Acetyl phosphate. ATP + Acetate <=> ADP + Acetyl phosphate (R00315, EC 2.7.2.1). Catalysed by acetate kinase: ackA (W02_11000).
  Acetate <=> Acetyl-CoA. ATP + Acetate + CoA <=> AMP + Diphosphate + Acetyl-CoA (R00235, EC 6.2.1.1). Catalysed by acetyl-CoA synthetase: acsA (W02_11260).
  L-Gulonate <=> L-Gulono-1,4-lactone. L-Gulono-1,4-lactone + H2O <=> L-Gulonate (R02933, EC 3.1.1.17). Catalysed by gluconolactonase: W02_17420.
  5,10-Methylenetetrahydrofolate <=> 5-Methyltetrahydrofolate. 5-Methyltetrahydrofolate + NAD+ <=> 5,10-Methylenetetrahydrofolate + NADH + H+ (R07168, EC 1.5.1.54). Catalysed by methylenetetrahydrofolate reductase (NADH): metF (W02_30140).
  3-Amino-2-oxopropyl phosphate <=> Pyridoxine phosphate. 3-Amino-2-oxopropyl phosphate + 1-Deoxy-D-xylulose 5-phosphate <=> Pyridoxine phosphate + Orthophosphate + 2 H2O (R05838, EC 2.6.99.2). Catalysed by pyridoxine 5-phosphate synthase: pdxJ (W02_21360).
